Exchange and demand reactions in Gardnerella vaginalis 5-1
Subsystem of 682148.3 (emmamglass/bacterialvaginosis_interactions), a genome-scale metabolic model of Gardnerella vaginalis 5-1. It holds 69 reactions.

Boundary reactions, extracellular, both ways: Citrate; L-Prolinylglycine; L-alanine-D-glutamate-meso-2,6-diaminoheptanedioate-D-alanine; Na+; Co3+; Mn2+; Ca2+; 5-Methyltetrahydrofolate; Oxaloacetate; L-ala-L-gln; UDP-N-acetylglucosamine; Cl-; fructoselysine; L-ala-L-leu; Tetradecenoyl-CoA; Dethiobiotin; Farnesylfarnesylgeraniol; Supraene; TPP; tetracosanoate; Mg; 3MOP; Tetrathionate; Acetyl-ACP; Sphinganine 1-phosphate; 3-Methyl-2-oxobutanoate; fe3; Sulfate; Malonyl-CoA; K+; FADH2; Catechol; Ala-Ala; Celloheptaose; dAMP; hexadecanoyl-acp; Selenite; L-met-L-ala; Selenocysteine; L-ala-L-his; Farnesyldiphosphate; H2O; methymenaquinol 7; H+; Sulfite; L-Alanine; L-Arginine; L-Asparagine; L-Aspartate; L-Cysteine; L-Glutamine; L-Glutamate; Glycine; L-Histidine; L-Isoleucine; L-Leucine; L-Lysine; L-Methionine; L-Phenylalanine; L-Proline; L-Serine; L-Threonine; L-Tryptophan; L-Tyrosine; L-Valine; D-Glucose; Co2+; Fe2+.

Boundary reactions, cytosol, leaves the system: Biomass.